EMBL GEMs Salmonella enterica subsp enterica serovar Typhimurium str LT2: Cell Envelope Biosynthesis
Organism: Salmonella enterica subsp enterica serovar Typhimurium str LT2
135 reactions and 64 genes.
The model file names no subsystems; reactions are grouped by the subsystem or pathway that their identifiers have in BiGG, VMH, KEGG or MetaCyc, so a group may be only a fragment of its pathway.

1. 3-oxoacyl-[acyl-carrier-protein] reductase (n-C4:0), EC 1.1.1.100
   Acetoacetyl-ACP + H+ + Nicotinamide adenine dinucleotide phosphate - reduced <-> (3R)-3-Hydroxyacyl-[acyl-carrier protein] + Nicotinamide adenine dinucleotide phosphate  (cytosol)
   Genes: NP_460165.1

2. 3-hydroxyacyl-[acyl-carrier-protein] dehydratase (n-C4:0), EC 4.2.1.58
   (3R)-3-Hydroxyacyl-[acyl-carrier protein] -> But-2-enoyl-[acyl-carrier protein] + H2O  (cytosol)
   Genes: NP_459232.1 or NP_460041.1

3. Enoyl-[acyl-carrier-protein] reductase (NADH) (n-C4:0), EC 2.3.1.-
   But-2-enoyl-[acyl-carrier protein] + H+ + Nicotinamide adenine dinucleotide - reduced -> Butyryl-ACP (n-C4:0ACP) + Nicotinamide adenine dinucleotide  (cytosol)
   Genes: NP_460659.1

4. 3-oxoacyl-[acyl-carrier-protein] synthase (n-C6:0), EC 2.3.1.86
   Butyryl-ACP (n-C4:0ACP) + H+ + Malonyl-[acyl-carrier protein] -> 3-Oxohexanoyl-[acyl-carrier protein] + Acyl carrier protein + CO2  (cytosol)
   Genes: NP_460167.1 or NP_461320.1

5. 3-oxoacyl-[acyl-carrier-protein] reductase (n-C6:0), EC 2.3.1.86
   3-Oxohexanoyl-[acyl-carrier protein] + H+ + Nicotinamide adenine dinucleotide phosphate - reduced <-> (R)-3-Hydroxyhexanoyl-[acyl-carrier protein] + Nicotinamide adenine dinucleotide phosphate  (cytosol)
   Genes: NP_460165.1

6. 3-hydroxyacyl-[acyl-carrier-protein] dehydratase (n-C6:0), EC 4.2.1.59
   (R)-3-Hydroxyhexanoyl-[acyl-carrier protein] -> H2O + Trans-Hex-2-enoyl-[acyl-carrier protein]  (cytosol)
   Genes: NP_459232.1 or NP_460041.1

7. Enoyl-[acyl-carrier-protein] reductase (NADH) (n-C6:0), EC 2.3.1.-
   H+ + Nicotinamide adenine dinucleotide - reduced + Trans-Hex-2-enoyl-[acyl-carrier protein] -> Hexanoyl-ACP (n-C6:0ACP) + Nicotinamide adenine dinucleotide  (cytosol)
   Genes: NP_460659.1

8. 3-oxoacyl-[acyl-carrier-protein] synthase (n-C8:0), EC 2.3.1.86
   H+ + Hexanoyl-ACP (n-C6:0ACP) + Malonyl-[acyl-carrier protein] -> 3-Oxooctanoyl-[acyl-carrier protein] + Acyl carrier protein + CO2  (cytosol)
   Genes: NP_460167.1 or NP_461320.1

9. 3-oxoacyl-[acyl-carrier-protein] reductase (n-C8:0), EC 2.3.1.86
   3-Oxooctanoyl-[acyl-carrier protein] + H+ + Nicotinamide adenine dinucleotide phosphate - reduced <-> (R)-3-Hydroxyoctanoyl-[acyl-carrier protein] + Nicotinamide adenine dinucleotide phosphate  (cytosol)
   Genes: NP_460165.1

10. 3-hydroxyacyl-[acyl-carrier-protein] dehydratase (n-C8:0), EC 4.2.1.59
   (R)-3-Hydroxyoctanoyl-[acyl-carrier protein] -> H2O + Trans-Oct-2-enoyl-[acyl-carrier protein]  (cytosol)
   Genes: NP_459232.1 or NP_460041.1

11. Enoyl-[acyl-carrier-protein] reductase (NADH) (n-C8:0), EC 2.3.1.-
   H+ + Nicotinamide adenine dinucleotide - reduced + Trans-Oct-2-enoyl-[acyl-carrier protein] -> Nicotinamide adenine dinucleotide + Octanoyl-ACP (n-C8:0ACP)  (cytosol)
   Genes: NP_460659.1

12. 3-oxoacyl-[acyl-carrier-protein] synthase (n-C10:0), EC 2.3.1.86
   H+ + Malonyl-[acyl-carrier protein] + Octanoyl-ACP (n-C8:0ACP) -> 3-Oxodecanoyl-[acyl-carrier protein] + Acyl carrier protein + CO2  (cytosol)
   Genes: NP_460167.1 or NP_461320.1

13. 3-oxoacyl-[acyl-carrier-protein] reductase (n-C10:0), EC 2.3.1.86
   3-Oxodecanoyl-[acyl-carrier protein] + H+ + Nicotinamide adenine dinucleotide phosphate - reduced <-> (R)-3-Hydroxydecanoyl-[acyl-carrier protein] + Nicotinamide adenine dinucleotide phosphate  (cytosol)
   Genes: NP_460165.1

14. 3-hydroxyacyl-[acyl-carrier-protein] dehydratase (n-C10:0), EC 4.2.1.59
   (R)-3-Hydroxydecanoyl-[acyl-carrier protein] -> H2O + Trans-Dec-2-enoyl-[acyl-carrier protein]  (cytosol)
   Genes: NP_459232.1 or NP_460041.1

15. Enoyl-[acyl-carrier-protein] reductase (NADH) (n-C10:0), EC 2.3.1.-
   H+ + Nicotinamide adenine dinucleotide - reduced + Trans-Dec-2-enoyl-[acyl-carrier protein] -> Decanoyl-ACP (n-C10:0ACP) + Nicotinamide adenine dinucleotide  (cytosol)
   Genes: NP_460659.1

16. 3-oxoacyl-[acyl-carrier-protein] synthase (n-C12:0), EC 2.3.1.86
   Decanoyl-ACP (n-C10:0ACP) + H+ + Malonyl-[acyl-carrier protein] -> 3-Oxododecanoyl-[acyl-carrier protein] + Acyl carrier protein + CO2  (cytosol)
   Genes: NP_460167.1 or NP_461320.1

17. 3-oxoacyl-[acyl-carrier-protein] reductase (n-C12:0), EC 2.3.1.86
   3-Oxododecanoyl-[acyl-carrier protein] + H+ + Nicotinamide adenine dinucleotide phosphate - reduced <-> (R)-3-Hydroxydodecanoyl-[acyl-carrier protein] + Nicotinamide adenine dinucleotide phosphate  (cytosol)
   Genes: NP_460165.1

18. 3-hydroxyacyl-[acyl-carrier-protein] dehydratase (n-C12:0), EC 4.2.1.59
   (R)-3-Hydroxydodecanoyl-[acyl-carrier protein] -> H2O + Trans-Dodec-2-enoyl-[acyl-carrier protein]  (cytosol)
   Genes: NP_459232.1 or NP_460041.1

19. Enoyl-[acyl-carrier-protein] reductase (NADH) (n-C12:0), EC 2.3.1.-
   H+ + Nicotinamide adenine dinucleotide - reduced + Trans-Dodec-2-enoyl-[acyl-carrier protein] -> Dodecanoyl-ACP (n-C12:0ACP) + Nicotinamide adenine dinucleotide  (cytosol)
   Genes: NP_460659.1

20. 3-oxoacyl-[acyl-carrier-protein] synthase (n-C14:0), EC 2.3.1.86
   Dodecanoyl-ACP (n-C12:0ACP) + H+ + Malonyl-[acyl-carrier protein] -> 3-Oxotetradecanoyl-[acyl-carrier protein] + Acyl carrier protein + CO2  (cytosol)
   Genes: NP_460167.1 or NP_461320.1

21. 3-oxoacyl-[acyl-carrier-protein] reductase (n-C14:0), EC 2.3.1.86
   3-Oxotetradecanoyl-[acyl-carrier protein] + H+ + Nicotinamide adenine dinucleotide phosphate - reduced <-> (R)-3-Hydroxytetradecanoyl-[acyl-carrier protein] + Nicotinamide adenine dinucleotide phosphate  (cytosol)
   Genes: NP_460165.1

22. 3-hydroxyacyl-[acyl-carrier-protein] dehydratase (n-C14:0), EC 4.2.1.59
   (R)-3-Hydroxytetradecanoyl-[acyl-carrier protein] -> H2O + Trans-Tetradec-2-enoyl-[acyl-carrier protein]  (cytosol)
   Genes: NP_459232.1 or NP_460041.1

23. Enoyl-[acyl-carrier-protein] reductase (NADH) (n-C14:0), EC 2.3.1.-
   H+ + Nicotinamide adenine dinucleotide - reduced + Trans-Tetradec-2-enoyl-[acyl-carrier protein] -> Myristoyl-ACP (n-C14:0ACP) + Nicotinamide adenine dinucleotide  (cytosol)
   Genes: NP_460659.1

24. 3-oxoacyl-[acyl-carrier-protein] synthase (n-C16:0), EC 2.3.1.86
   H+ + Malonyl-[acyl-carrier protein] + Myristoyl-ACP (n-C14:0ACP) -> 3-Oxohexadecanoyl-[acyl-carrier protein] + Acyl carrier protein + CO2  (cytosol)
   Genes: NP_460167.1 or NP_461320.1

25. 3-oxoacyl-[acyl-carrier-protein] reductase (n-C16:0), EC 2.3.1.86
   3-Oxohexadecanoyl-[acyl-carrier protein] + H+ + Nicotinamide adenine dinucleotide phosphate - reduced <-> R-3-hydroxypalmitoyl-[acyl-carrier protein] + Nicotinamide adenine dinucleotide phosphate  (cytosol)
   Genes: NP_460165.1

26. 3-hydroxyacyl-[acyl-carrier-protein] dehydratase (n-C16:0), EC 4.2.1.59
   R-3-hydroxypalmitoyl-[acyl-carrier protein] -> H2O + Trans-Hexadec-2-enoyl-[acyl-carrier protein]  (cytosol)
   Genes: NP_459232.1 or NP_460041.1

27. Enoyl-[acyl-carrier-protein] reductase (NADH) (n-C16:0), EC 1.3.1.9
   H+ + Nicotinamide adenine dinucleotide - reduced + Trans-Hexadec-2-enoyl-[acyl-carrier protein] -> Nicotinamide adenine dinucleotide + Palmitoyl-ACP (n-C16:0ACP)  (cytosol)
   Genes: NP_460659.1

28. 3-oxoacyl-[acyl-carrier-protein] synthase (n-C18:0), EC 2.3.1.41
   H+ + Malonyl-[acyl-carrier protein] + Palmitoyl-ACP (n-C16:0ACP) -> 3-Oxooctadecanoyl-[acyl-carrier protein] + Acyl carrier protein + CO2  (cytosol)
   Genes: NP_460167.1 or NP_461320.1

29. 3-oxoacyl-[acyl-carrier-protein] reductase (n-C18:0), EC 1.1.1.100
   3-Oxooctadecanoyl-[acyl-carrier protein] + H+ + Nicotinamide adenine dinucleotide phosphate - reduced <-> (R)-3-Hydroxyoctadecanoyl-[acyl-carrier protein] + Nicotinamide adenine dinucleotide phosphate  (cytosol)
   Genes: NP_460165.1

30. 3-hydroxyacyl-[acyl-carrier-protein] dehydratase (n-C18:0), EC 4.2.1.61
   (R)-3-Hydroxyoctadecanoyl-[acyl-carrier protein] -> H2O + Trans-octadec-2-enoyl-[acyl-carrier protein]  (cytosol)
   Genes: NP_459232.1 or NP_460041.1

31. Enoyl-[acyl-carrier-protein] reductase (NADH) (n-C18:0), EC 1.3.1.9
   H+ + Nicotinamide adenine dinucleotide - reduced + Trans-octadec-2-enoyl-[acyl-carrier protein] -> Nicotinamide adenine dinucleotide + Octadecanoyl-ACP (n-C18:0ACP)  (cytosol)
   Genes: NP_460659.1

32. Enoyl-[acyl-carrier-protein] reductase (NADPH) (n-C18:0), EC 1.3.1.10
   H+ + Nicotinamide adenine dinucleotide phosphate - reduced + Trans-octadec-2-enoyl-[acyl-carrier protein] -> Nicotinamide adenine dinucleotide phosphate + Octadecanoyl-ACP (n-C18:0ACP)  (cytosol)
   Genes: NP_460659.1

33. Acyl-[acyl-carrier-protein] synthetase (n-C14:0), EC 6.2.1.20
   Acyl carrier protein + ATP + Tetradecanoate (n-C14:0) -> AMP + Myristoyl-ACP (n-C14:0ACP) + Diphosphate  (cytosol)
   Genes: NP_461927.1 or (NP_460166.1 and NP_461927.1)

34. Fatty-acyl-ACP hydrolase, EC 3.1.2.14
   H2O + Myristoyl-ACP (n-C14:0ACP) -> Acyl carrier protein + H+ + Tetradecanoate (n-C14:0)  (cytosol)
   Genes: NP_459398.1

35. Acyl-[acyl-carrier-protein] synthetase  (n-C14:1), EC 6.2.1.20
   Acyl carrier protein + ATP + Tetradecenoate (n-C14:1) -> AMP + Diphosphate + Cis-tetradec-7-enoyl-[acyl-carrier protein] (n-C14:1)  (cytosol)
   Genes: NP_461927.1 or (NP_460166.1 and NP_461927.1)

36. 3-oxoacyl-[acyl-carrier-protein] synthase (n-C16:1), EC 2.3.1.41
   H+ + Malonyl-[acyl-carrier protein] + Cis-tetradec-7-enoyl-[acyl-carrier protein] (n-C14:1) -> 3-oxo-cis-palm-9-eoyl-[acyl-carrier protein] + Acyl carrier protein + CO2  (cytosol)
   Genes: NP_461320.1

37. 3-oxoacyl-[acyl-carrier-protein] reductase (n-C16:1), EC 1.1.1.100
   3-oxo-cis-palm-9-eoyl-[acyl-carrier protein] + H+ + Nicotinamide adenine dinucleotide phosphate - reduced -> (R)-3-hydroxy-cis-palm-9-eoyl-[acyl-carrier protein] + Nicotinamide adenine dinucleotide phosphate  (cytosol)
   Genes: NP_460165.1

38. 3-hydroxyacyl-[acyl-carrier-protein] dehydratase (n-C16:1), EC 4.2.1.61
   (R)-3-hydroxy-cis-palm-9-eoyl-[acyl-carrier protein] -> H2O + Trans-3-cis-9-palmitoleoyl-[acyl-carrier protein]  (cytosol)
   Genes: NP_459232.1 or NP_460041.1

39. Enoyl-[acyl-carrier-protein] reductase (NADH) (n-C16:1), EC 1.3.1.9
   H+ + Nicotinamide adenine dinucleotide - reduced + Trans-3-cis-9-palmitoleoyl-[acyl-carrier protein] -> Cis-hexadec-9-enoyl-[acyl-carrier protein] (n-C16:1) + Nicotinamide adenine dinucleotide  (cytosol)
   Genes: NP_460659.1

40. 3-oxoacyl-[acyl-carrier-protein] synthase (n-C18:1), EC 2.3.1.179
   H+ + Cis-hexadec-9-enoyl-[acyl-carrier protein] (n-C16:1) + Malonyl-[acyl-carrier protein] -> 3-oxo-cis-vacc-11-enoyl-[acyl-carrier protein] + Acyl carrier protein + CO2  (cytosol)
   Genes: NP_460167.1

41. 3-oxoacyl-[acyl-carrier-protein] reductase (n-C18:1), EC 1.1.1.100
   3-oxo-cis-vacc-11-enoyl-[acyl-carrier protein] + H+ + Nicotinamide adenine dinucleotide phosphate - reduced -> (R)-3-hydroxy-cis-vacc-11-enoyl-[acyl-carrier protein] + Nicotinamide adenine dinucleotide phosphate  (cytosol)
   Genes: NP_460165.1

42. 3-hydroxyacyl-[acyl-carrier-protein] dehydratase (n-C18:1), EC 4.2.1.61
   (R)-3-hydroxy-cis-vacc-11-enoyl-[acyl-carrier protein] -> H2O + Trans-3-cis-11-vacceoyl-[acyl-carrier protein]  (cytosol)
   Genes: NP_459232.1 or NP_460041.1

43. Enoyl-[acyl-carrier-protein] reductase (NADH) (n-C18:1), EC 1.3.1.9
   H+ + Nicotinamide adenine dinucleotide - reduced + Trans-3-cis-11-vacceoyl-[acyl-carrier protein] -> Nicotinamide adenine dinucleotide + Cis-octadec-11-enoyl-[acyl-carrier protein] (n-C18:1)  (cytosol)
   Genes: NP_460659.1

44. Enoyl-[acyl-carrier-protein] reductase (NADPH) (n-C18:1), EC 1.3.1.10
   H+ + Nicotinamide adenine dinucleotide phosphate - reduced + Trans-3-cis-11-vacceoyl-[acyl-carrier protein] -> Nicotinamide adenine dinucleotide phosphate + Cis-octadec-11-enoyl-[acyl-carrier protein] (n-C18:1)  (cytosol)
   Genes: NP_460659.1

45. Acyl-[acyl-carrier-protein] synthetase  (n-C16:0), EC 6.2.1.20
   Acyl carrier protein + ATP + Hexadecanoate (n-C16:0) -> AMP + Palmitoyl-ACP (n-C16:0ACP) + Diphosphate  (cytosol)
   Genes: NP_461927.1 or (NP_460166.1 and NP_461927.1)

46. Fatty-acyl-ACP hydrolase, EC 3.1.2.14
   H2O + Palmitoyl-ACP (n-C16:0ACP) -> Acyl carrier protein + H+ + Hexadecanoate (n-C16:0)  (cytosol)
   Genes: NP_459398.1

47. Acyl-[acyl-carrier-protein] synthetase  (n-C16:1)
   Acyl carrier protein + ATP + Hexadecenoate (n-C16:1) -> AMP + Cis-hexadec-9-enoyl-[acyl-carrier protein] (n-C16:1) + Diphosphate  (cytosol)
   Genes: NP_461927.1 or (NP_460166.1 and NP_461927.1)

48. Fatty-acyl-ACP hydrolase, EC 3.1.2.14
   H2O + Cis-hexadec-9-enoyl-[acyl-carrier protein] (n-C16:1) -> Acyl carrier protein + H+ + Hexadecenoate (n-C16:1)  (cytosol)
   Genes: NP_459398.1

49. Acyl-[acyl-carrier-protein] synthetase  (n-C18:1)
   Acyl carrier protein + ATP + Octadecenoate (n-C18:1) -> AMP + Cis-octadec-11-enoyl-[acyl-carrier protein] (n-C18:1) + Diphosphate  (cytosol)
   Genes: NP_461927.1 or (NP_460166.1 and NP_461927.1)

50. Acyl-[acyl-carrier-protein] synthetase  (n-C18:0), EC 6.2.1.20
   Acyl carrier protein + ATP + Octadecanoate (n-C18:0) -> AMP + Octadecanoyl-ACP (n-C18:0ACP) + Diphosphate  (cytosol)
   Genes: NP_460166.1 and NP_461927.1

51. Acyl-[acyl-carrier-protein] synthetase  (n-C12:0), EC 6.2.1.
   Acyl carrier protein + ATP + Dodecanoate (n-C12:0) -> AMP + Dodecanoyl-ACP (n-C12:0ACP) + Diphosphate  (cytosol)
   Genes: NP_460166.1 and NP_461927.1

52. Fatty-acyl-ACP hydrolase, EC 3.1.2.21
   Dodecanoyl-ACP (n-C12:0ACP) + H2O -> Acyl carrier protein + Dodecanoate (n-C12:0) + H+  (cytosol)
   Genes: NP_459398.1

53. Acyl-[acyl-carrier-protein] synthetase  (n-C10:0), EC 6.2.1.20
   Acyl carrier protein + ATP + Decanoate (n-C10:0) -> AMP + Decanoyl-ACP (n-C10:0ACP) + Diphosphate  (cytosol)
   Genes: NP_460166.1 and NP_461927.1

54. Fatty-acyl-ACP hydrolase, EC 3.1.2.21
   Decanoyl-ACP (n-C10:0ACP) + H2O -> Acyl carrier protein + Decanoate (n-C10:0) + H+  (cytosol)
   Genes: NP_459398.1

55. Acyl-[acyl-carrier-protein] synthetase  (n-C8:0), EC 6.2.1.
   Acyl carrier protein + ATP + Octanoate (n-C8:0) -> AMP + Octanoyl-ACP (n-C8:0ACP) + Diphosphate  (cytosol)
   Genes: NP_460166.1 and NP_461927.1

56. Fatty-acyl-ACP hydrolase, EC 3.1.2.21
   H2O + Octanoyl-ACP (n-C8:0ACP) -> Acyl carrier protein + H+ + Octanoate (n-C8:0)  (cytosol)
   Genes: NP_459398.1

57. Enoyl-[acyl-carrier-protein] reductase (NADPH) (n-C16:1), EC 1.3.1.10
   H+ + Nicotinamide adenine dinucleotide phosphate - reduced + Trans-3-cis-9-palmitoleoyl-[acyl-carrier protein] -> Cis-hexadec-9-enoyl-[acyl-carrier protein] (n-C16:1) + Nicotinamide adenine dinucleotide phosphate  (cytosol)
   Genes: NP_460659.1

58. Fatty-acyl-ACP hydrolase, EC 3.1.2.14
   H2O + Cis-tetradec-7-enoyl-[acyl-carrier protein] (n-C14:1) -> Acyl carrier protein + H+ + Tetradecenoate (n-C14:1)  (cytosol)
   Genes: NP_459398.1

59. Enoyl-[acyl-carrier-protein] reductase (NADPH) (n-C16:0), EC 1.3.1.10
   H+ + Nicotinamide adenine dinucleotide phosphate - reduced + Trans-Hexadec-2-enoyl-[acyl-carrier protein] -> Nicotinamide adenine dinucleotide phosphate + Palmitoyl-ACP (n-C16:0ACP)  (cytosol)
   Genes: NP_460659.1

60. Enoyl-[acyl-carrier-protein] reductase (NADPH) (n-C14:0), EC 2.3.1.86
   H+ + Nicotinamide adenine dinucleotide phosphate - reduced + Trans-Tetradec-2-enoyl-[acyl-carrier protein] -> Myristoyl-ACP (n-C14:0ACP) + Nicotinamide adenine dinucleotide phosphate  (cytosol)
   Genes: NP_460659.1

61. Enoyl-[acyl-carrier-protein] reductase (NADPH) (n-C12:0), EC 2.3.1.86
   H+ + Nicotinamide adenine dinucleotide phosphate - reduced + Trans-Dodec-2-enoyl-[acyl-carrier protein] -> Dodecanoyl-ACP (n-C12:0ACP) + Nicotinamide adenine dinucleotide phosphate  (cytosol)
   Genes: NP_460659.1

62. Enoyl-[acyl-carrier-protein] reductase (NADPH) (n-C10:0), EC 2.3.1.86
   H+ + Nicotinamide adenine dinucleotide phosphate - reduced + Trans-Dec-2-enoyl-[acyl-carrier protein] -> Decanoyl-ACP (n-C10:0ACP) + Nicotinamide adenine dinucleotide phosphate  (cytosol)
   Genes: NP_460659.1

63. Trans-2-decenoyl-ACP isomerase
   Trans-Dec-2-enoyl-[acyl-carrier protein] <-> Cis-dec-3-enoyl-[acyl-carrier protein] (n-C10:1)  (cytosol)
   Genes: NP_460041.1

64. 3-oxoacyl-[acyl-carrier-protein] synthase (n-C12:1), EC 2.3.1.41
   Cis-dec-3-enoyl-[acyl-carrier protein] (n-C10:1) + H+ + Malonyl-[acyl-carrier protein] -> 3-oxo-cis-dodec-5-enoyl-[acyl-carrier protein] + Acyl carrier protein + CO2  (cytosol)
   Genes: NP_461320.1

65. 3-oxoacyl-[acyl-carrier-protein] reductase (n-C12:1), EC 1.1.1.100
   3-oxo-cis-dodec-5-enoyl-[acyl-carrier protein] + H+ + Nicotinamide adenine dinucleotide phosphate - reduced -> (R)-3-hydroxy-cis-dodec-5-enoyl-[acyl-carrier protein] + Nicotinamide adenine dinucleotide phosphate  (cytosol)
   Genes: NP_460165.1

66. 3-hydroxyacyl-[acyl-carrier-protein] dehydratase (n-C12:1), EC 4.2.1.61
   (R)-3-hydroxy-cis-dodec-5-enoyl-[acyl-carrier protein] -> H2O + Trans-3-cis-5-dodecenoyl-[acyl-carrier protein]  (cytosol)
   Genes: NP_459232.1 or NP_460041.1

67. Enoyl-[acyl-carrier-protein] reductase (NADH) (n-C12:1), EC 1.3.1.9
   H+ + Nicotinamide adenine dinucleotide - reduced + Trans-3-cis-5-dodecenoyl-[acyl-carrier protein] -> Cis-dodec-5-enoyl-[acyl-carrier protein] (n-C12:1) + Nicotinamide adenine dinucleotide  (cytosol)
   Genes: NP_460659.1

68. 3-oxoacyl-[acyl-carrier-protein] synthase (n-C14:1), EC 2.3.1.41
   Cis-dodec-5-enoyl-[acyl-carrier protein] (n-C12:1) + H+ + Malonyl-[acyl-carrier protein] -> 3-oxo-cis-myristol-7-eoyl-[acyl-carrier protein] + Acyl carrier protein + CO2  (cytosol)
   Genes: NP_461320.1

69. 3-oxoacyl-[acyl-carrier-protein] reductase (n-C14:1), EC 1.1.1.100
   3-oxo-cis-myristol-7-eoyl-[acyl-carrier protein] + H+ + Nicotinamide adenine dinucleotide phosphate - reduced -> (R)-3-hydroxy-cis-myristol-7-eoyl-[acyl-carrier protein] + Nicotinamide adenine dinucleotide phosphate  (cytosol)
   Genes: NP_460165.1

70. 3-hydroxyacyl-[acyl-carrier-protein] dehydratase (n-C14:1), EC 4.2.1.61
   (R)-3-hydroxy-cis-myristol-7-eoyl-[acyl-carrier protein] -> H2O + Trans-3-cis-7-myristoleoyl-[acyl-carrier protein]  (cytosol)
   Genes: NP_459232.1 or NP_460041.1

71. Enoyl-[acyl-carrier-protein] reductase (NADH) (n-C14:1), EC 1.3.1.9
   H+ + Nicotinamide adenine dinucleotide - reduced + Trans-3-cis-7-myristoleoyl-[acyl-carrier protein] -> Nicotinamide adenine dinucleotide + Cis-tetradec-7-enoyl-[acyl-carrier protein] (n-C14:1)  (cytosol)
   Genes: NP_460659.1

72. Enoyl-[acyl-carrier-protein] reductase (NADPH) (n-C14:1), EC 1.3.1.10
   H+ + Nicotinamide adenine dinucleotide phosphate - reduced + Trans-3-cis-7-myristoleoyl-[acyl-carrier protein] -> Nicotinamide adenine dinucleotide phosphate + Cis-tetradec-7-enoyl-[acyl-carrier protein] (n-C14:1)  (cytosol)
   Genes: NP_460659.1

73. Enoyl-[acyl-carrier-protein] reductase (NADPH) (n-C12:1), EC 1.3.1.10
   H+ + Nicotinamide adenine dinucleotide phosphate - reduced + Trans-3-cis-5-dodecenoyl-[acyl-carrier protein] -> Cis-dodec-5-enoyl-[acyl-carrier protein] (n-C12:1) + Nicotinamide adenine dinucleotide phosphate  (cytosol)
   Genes: NP_460659.1

74. Enoyl-[acyl-carrier-protein] reductase (NADPH) (n-C8:0), EC 2.3.1.86
   H+ + Nicotinamide adenine dinucleotide phosphate - reduced + Trans-Oct-2-enoyl-[acyl-carrier protein] -> Nicotinamide adenine dinucleotide phosphate + Octanoyl-ACP (n-C8:0ACP)  (cytosol)
   Genes: NP_460659.1

75. Enoyl-[acyl-carrier-protein] reductase (NADPH) (n-C6:0), EC 2.3.1.86
   H+ + Nicotinamide adenine dinucleotide phosphate - reduced + Trans-Hex-2-enoyl-[acyl-carrier protein] -> Hexanoyl-ACP (n-C6:0ACP) + Nicotinamide adenine dinucleotide phosphate  (cytosol)
   Genes: NP_460659.1

76. Enoyl-[acyl-carrier-protein] reductase (NADPH) (n-C4:0), EC 2.3.1.86
   But-2-enoyl-[acyl-carrier protein] + H+ + Nicotinamide adenine dinucleotide phosphate - reduced -> Butyryl-ACP (n-C4:0ACP) + Nicotinamide adenine dinucleotide phosphate  (cytosol)
   Genes: NP_460659.1

77. D-alanine-D-alanine ligase (reversible), EC 6.3.2.4
   2 D-Alanine + ATP <-> ADP + D-Alanyl-D-alanine + H+ + Phosphate  (cytosol)
   Genes: NP_459135.1 or NP_459375.1

78. UDP-N-acetylmuramoyl-L-alanyl-D-glutamyl-meso-2,6-diaminopimeloyl-D-alanyl-D-alanine synthetase, EC 6.3.2.10
   D-Alanyl-D-alanine + ATP + UDP-N-acetylmuramoyl-L-alanyl-D-gamma-glutamyl-meso-2,6-diaminopimelate -> ADP + H+ + Phosphate + UDP-N-acetylmuramoyl-L-alanyl-D-glutamyl-meso-2,6-diaminopimeloyl-D-alanyl-D-alanine  (cytosol)
   Genes: NP_459129.1

79. Phospho-N-acetylmuramoyl-pentapeptide-transferase (meso-2,6-diaminopimelate), EC 2.7.8.13
   Undecaprenyl phosphate + UDP-N-acetylmuramoyl-L-alanyl-D-glutamyl-meso-2,6-diaminopimeloyl-D-alanyl-D-alanine -> Undecaprenyl-diphospho-N-acetylmuramoyl-L-alanyl-D-glutamyl-meso-2,6-diaminopimeloyl-D-alanyl-D-alanine + UMP  (cytosol)
   Genes: NP_459130.1

80. UDP-N-acetylglucosamine-N-acetylmuramyl-(pentapeptide)pyrophosphoryl-undecaprenol N-acetylglucosamine transferase, EC 2.4.1.227
   UDP-N-acetyl-D-glucosamine + Undecaprenyl-diphospho-N-acetylmuramoyl-L-alanyl-D-glutamyl-meso-2,6-diaminopimeloyl-D-alanyl-D-alanine -> H+ + Undecaprenyl-diphospho-N-acetylmuramoyl-(N-acetylglucosamine)-L-ala-D-glu-meso-2,6-diaminopimeloyl-D-ala-D-ala + UDP  (cytosol)
   Genes: NP_459133.1

81. Ethanolamine ammonia-lyase, EC 4.3.1.7
   Ethanolamine -> Acetaldehyde + Ammonium  (cytosol)
   Genes: (NP_461392.1 and NP_461393.1) or (NP_461392.1 and NP_461396.1)

82. Fatty-acid-CoA ligase (decanoate transport via vectoral Co-A coupling)
   ATP [cytosol] + Coenzyme A [cytosol] + Decanoate (n-C10:0) [periplasm] + H+ [periplasm] -> AMP [cytosol] + Decanoyl-CoA (n-C10:0CoA) [cytosol] + H+ [cytosol] + Diphosphate [cytosol]
   Genes: NP_460316.1 or NP_460774.1

83. Fatty-acid-CoA thioesterase (decanoate), EC 3.1.2.2
   Decanoyl-CoA (n-C10:0CoA) + H2O -> Coenzyme A + Decanoate (n-C10:0) + H+  (cytosol)
   Genes: NP_459460.1

84. Fatty-acid-CoA ligase (dodecanoate transport via vectoral Co-A coupling)
   ATP [cytosol] + Coenzyme A [cytosol] + Dodecanoate (n-C12:0) [periplasm] + H+ [periplasm] -> AMP [cytosol] + Dodecanoyl-CoA (n-C12:0CoA) [cytosol] + H+ [cytosol] + Diphosphate [cytosol]
   Genes: NP_460316.1 or NP_460774.1

85. Fatty-acid-CoA thioesterase (dodecanoate), EC 3.1.2.2
   Dodecanoyl-CoA (n-C12:0CoA) + H2O -> Coenzyme A + Dodecanoate (n-C12:0) + H+  (cytosol)
   Genes: NP_459460.1

86. Fatty-acid-CoA ligase (tetradecanoate transport via vectoral Co-A coupling)
   ATP [cytosol] + Coenzyme A [cytosol] + H+ [periplasm] + Tetradecanoate (n-C14:0) [periplasm] -> AMP [cytosol] + H+ [cytosol] + Diphosphate [cytosol] + Tetradecanoyl-CoA (n-C14:0CoA) [cytosol]
   Genes: NP_460316.1 or NP_460774.1

87. Fatty-acid-CoA thioesterase (tetradecanoate), EC 3.1.2.2
   H2O + Tetradecanoyl-CoA (n-C14:0CoA) -> Coenzyme A + H+ + Tetradecanoate (n-C14:0)  (cytosol)
   Genes: NP_459460.1 or NP_460695.1

88. Fatty-acid-CoA ligase (tetradecenoate transport via vectoral Co-A coupling)
   ATP [cytosol] + Coenzyme A [cytosol] + H+ [periplasm] + Tetradecenoate (n-C14:1) [periplasm] -> AMP [cytosol] + H+ [cytosol] + Diphosphate [cytosol] + Tetradecenoyl-CoA (n-C14:1CoA) [cytosol]
   Genes: NP_460316.1 or NP_460774.1

89. Fatty-acid-CoA thioesterase (tetradecenoate)
   H2O + Tetradecenoyl-CoA (n-C14:1CoA) -> Coenzyme A + H+ + Tetradecenoate (n-C14:1)  (cytosol)
   Genes: NP_459460.1

90. Fatty-acid-CoA ligase (hexadecanoate transport via vectoral Co-A coupling)
   ATP [cytosol] + Coenzyme A [cytosol] + H+ [periplasm] + Hexadecanoate (n-C16:0) [periplasm] -> AMP [cytosol] + H+ [cytosol] + Palmitoyl-CoA (n-C16:0CoA) [cytosol] + Diphosphate [cytosol]
   Genes: NP_460316.1 or NP_460774.1

91. Fatty-acid-CoA thioesterase (hexadecanoate), EC 3.1.2.22
   H2O + Palmitoyl-CoA (n-C16:0CoA) -> Coenzyme A + H+ + Hexadecanoate (n-C16:0)  (cytosol)
   Genes: NP_459460.1 or NP_460695.1

92. Fatty-acid-CoA ligase (hexadecenoate transport via vectoral Co-A coupling)
   ATP [cytosol] + Coenzyme A [cytosol] + H+ [periplasm] + Hexadecenoate (n-C16:1) [periplasm] -> AMP [cytosol] + H+ [cytosol] + Hexadecenoyl-CoA (n-C16:1CoA) [cytosol] + Diphosphate [cytosol]
   Genes: NP_460316.1 or NP_460774.1

93. Fatty-acid-CoA thioesterase (hexadecenoate)
   H2O + Hexadecenoyl-CoA (n-C16:1CoA) -> Coenzyme A + H+ + Hexadecenoate (n-C16:1)  (cytosol)
   Genes: NP_459460.1 or NP_460695.1

94. Fatty-acid-CoA ligase (octadecanoate transport via vectoral Co-A coupling)
   ATP [cytosol] + Coenzyme A [cytosol] + H+ [periplasm] + Octadecanoate (n-C18:0) [periplasm] -> AMP [cytosol] + H+ [cytosol] + Diphosphate [cytosol] + Stearoyl-CoA (n-C18:0CoA) [cytosol]
   Genes: NP_460316.1 or NP_460774.1

95. Fatty-acid-CoA thioesterase (octadecanoate), EC 3.1.2.2
   H2O + Stearoyl-CoA (n-C18:0CoA) -> Coenzyme A + H+ + Octadecanoate (n-C18:0)  (cytosol)
   Genes: NP_459460.1

96. Fatty-acid-CoA ligase (octadecenoate transport via vectoral Co-A coupling)
   ATP [cytosol] + Coenzyme A [cytosol] + H+ [periplasm] + Octadecenoate (n-C18:1) [periplasm] -> AMP [cytosol] + H+ [cytosol] + Octadecenoyl-CoA (n-C18:1CoA) [cytosol] + Diphosphate [cytosol]
   Genes: NP_460316.1 or NP_460774.1

97. Fatty-acid-CoA thioesterase (octadecenoate)
   H2O + Octadecenoyl-CoA (n-C18:1CoA) -> Coenzyme A + H+ + Octadecenoate (n-C18:1)  (cytosol)
   Genes: NP_459460.1

98. Fatty-acid-CoA ligase (hexanoate transport via vectoral Co-A coupling)
   ATP [cytosol] + Coenzyme A [cytosol] + H+ [periplasm] + Hexanoate (n-C6:0) [periplasm] -> AMP [cytosol] + H+ [cytosol] + Hexanoyl-CoA (n-C6:0CoA) [cytosol] + Diphosphate [cytosol]
   Genes: NP_460316.1 or NP_460774.1

99. Fatty-acid-CoA thioesterase (hexanoate)
   H2O + Hexanoyl-CoA (n-C6:0CoA) -> Coenzyme A + H+ + Hexanoate (n-C6:0)  (cytosol)
   Genes: NP_459460.1

100. Fatty-acid-CoA ligase (octanoate transport via vectoral Co-A coupling)
   ATP [cytosol] + Coenzyme A [cytosol] + H+ [periplasm] + Octanoate (n-C8:0) [periplasm] -> AMP [cytosol] + H+ [cytosol] + Octanoyl-CoA (n-C8:0CoA) [cytosol] + Diphosphate [cytosol]
   Genes: NP_460316.1 or NP_460774.1

101. Fatty-acid-CoA thioesterase (octanoate)
   H2O + Octanoyl-CoA (n-C8:0CoA) -> Coenzyme A + H+ + Octanoate (n-C8:0)  (cytosol)
   Genes: NP_459460.1

102. Glucosamine-1-phosphate N-acetyltransferase, EC 2.3.1.157
   Acetyl-CoA + D-Glucosamine 1-phosphate -> N-Acetyl-D-glucosamine 1-phosphate + Coenzyme A + H+  (cytosol)
   Genes: NP_462761.1

103. UDP-N-acetylglucosamine diphosphorylase, EC 2.7.7.23
   N-Acetyl-D-glucosamine 1-phosphate + H+ + UTP -> Diphosphate + UDP-N-acetyl-D-glucosamine  (cytosol)
   Genes: NP_462761.1

104. UDP-N-acetylglucosamine:undecaprenylphosphate N-acetylglucosamine -1-phosphate transferase
   UDP-N-acetyl-D-glucosamine + Undecaprenyl phosphate -> UMP + Undecaprenyl diphospho N-acetyl-glucosamine  (cytosol)
   Genes: NP_462808.1

105. UDP-N-acetyl-D-mannosaminuronic acid transferase, EC 2.4.1.180
   UDP-N-acetyl-D-mannosaminouronate + Undecaprenyl diphospho N-acetyl-glucosamine -> H+ + UDP + Undecaprenyl-diphospho-N-acetylglucosamine-N-acetylmannosaminuronate  (cytosol)
   Genes: NP_462819.1

106. DTDP-N-4-acetamido-4,6-dideoxy-D-galactose transferase, EC 2.4.1.325
   DTDP-4-acetamido-4,6-dideoxy-D-galactose + Undecaprenyl-diphospho-N-acetylglucosamine-N-acetylmannosaminuronate -> DTDP + H+ + Undecaprenyl-diphospho N-acetylglucosamine-N-acetylmannosaminuronate-N-acetamido-4,6-dideoxy-D-galactose  (cytosol)
   Genes: NP_462817.1 or NP_462818.1

107. UDP-N-acetylglucosamine 2-epimerase, EC 5.1.3.14
   UDP-N-acetyl-D-glucosamine <-> UDP-N-acetyl-D-mannosamine  (cytosol)
   Genes: NP_462810.1

108. UDP-N-acetyl-D-mannosamine oxidoreductase, EC 1.1.1.336
   H2O + 2 Nicotinamide adenine dinucleotide + UDP-N-acetyl-D-mannosamine -> 3 H+ + 2 Nicotinamide adenine dinucleotide - reduced + UDP-N-acetyl-D-mannosaminouronate  (cytosol)
   Genes: NP_462811.1

109. UDP-N-acetylglucosamine 1-carboxyvinyltransferase, EC 2.5.1.7
   Phosphoenolpyruvate + UDP-N-acetyl-D-glucosamine -> Phosphate + UDP-N-acetyl-3-O-(1-carboxyvinyl)-D-glucosamine  (cytosol)
   Genes: NP_462217.1

110. UDP-N-acetylenolpyruvoylglucosamine reductase, EC 1.3.1.98
   H+ + Nicotinamide adenine dinucleotide phosphate - reduced + UDP-N-acetyl-3-O-(1-carboxyvinyl)-D-glucosamine -> Nicotinamide adenine dinucleotide phosphate + UDP-N-acetylmuramate  (cytosol)
   Genes: NP_463011.1

111. UDP-N-acetylmuramoyl-L-alanine synthetase, EC 6.3.2.8
   L-Alanine + ATP + UDP-N-acetylmuramate -> ADP + H+ + Phosphate + UDP-N-acetylmuramoyl-L-alanine  (cytosol)
   Genes: NP_459134.1

112. UDP-N-acetylmuramoyl-L-alanyl-D-glutamate synthetase, EC 6.3.2.9
   ATP + D-Glutamate + UDP-N-acetylmuramoyl-L-alanine -> ADP + H+ + Phosphate + UDP-N-acetylmuramoyl-L-alanyl-D-glutamate  (cytosol)
   Genes: NP_459131.1

113. UDP-N-acetylmuramoyl-L-alanyl-D-glutamyl-meso-2,6-diaminopimelate synthetase, EC 6.3.2.13
   Meso-2,6-Diaminoheptanedioate + ATP + UDP-N-acetylmuramoyl-L-alanyl-D-glutamate -> ADP + H+ + Phosphate + UDP-N-acetylmuramoyl-L-alanyl-D-gamma-glutamyl-meso-2,6-diaminopimelate  (cytosol)
   Genes: NP_459128.1

114. Glucose-1-phosphate thymidylyltransferase, EC 2.7.7.24
   DTTP + D-Glucose 1-phosphate + H+ -> DTDPglucose + Diphosphate  (cytosol)
   Genes: NP_461040.1 or NP_462813.1

115. DTDPglucose 4,6-dehydratase, EC 4.2.1.46
   DTDPglucose -> DTDP-4-dehydro-6-deoxy-D-glucose + H2O  (cytosol)
   Genes: NP_461036.1 or NP_461042.1 or NP_461292.1 or NP_462812.1

116. DTDP-4-amino-4,6-dideoxy-D-glucose transaminase, EC 2.6.1.59
   DTDP-4-dehydro-6-deoxy-D-glucose + L-Glutamate -> 2-Oxoglutarate + DTDP-4-amino-4,6-dideoxy-D-galactose  (cytosol)
   Genes: NP_462815.1

117. DTDP-4-amino-4,6-dideoxy-D-glucose acetyltransferase, EC 2.3.1.210
   Acetyl-CoA + DTDP-4-amino-4,6-dideoxy-D-galactose -> Coenzyme A + DTDP-4-acetamido-4,6-dideoxy-D-galactose + H+  (cytosol)
   Genes: NP_462814.3

118. DTDP-4-dehydrorhamnose 3,5-epimerase, EC 5.1.3.13
   DTDP-4-dehydro-6-deoxy-D-glucose -> DTDP-4-dehydro-6-deoxy-L-mannose  (cytosol)
   Genes: NP_461039.1

119. DTDP-4-dehydrorhamnose reductase, EC 1.1.1.133
   DTDP-4-dehydro-6-deoxy-L-mannose + H+ + Nicotinamide adenine dinucleotide phosphate - reduced -> DTDP-L-rhamnose + Nicotinamide adenine dinucleotide phosphate  (cytosol)
   Genes: NP_461041.1

120. UTP-glucose-1-phosphate uridylyltransferase (irreversible), EC 2.7.7.9
   D-Glucose 1-phosphate + H+ + UTP -> Diphosphate + UDPglucose  (cytosol)
   Genes: NP_460711.1 or NP_461043.1

121. UDPglucose 6-dehydrogenase, EC 1.1.1.22
   H2O + 2 Nicotinamide adenine dinucleotide + UDPglucose -> 3 H+ + 2 Nicotinamide adenine dinucleotide - reduced + UDP-D-glucuronate  (cytosol)
   Genes: NP_461025.1

122. Glutamine-fructose-6-phosphate transaminase, EC 2.6.1.16
   D-Fructose 6-phosphate + L-Glutamine -> D-Glucosamine 6-phosphate + L-Glutamate  (cytosol)
   Genes: NP_459565.1 or NP_462760.1 or NP_463398.1

123. Phosphoglucosamine mutase, EC 5.4.2.10
   D-Glucosamine 1-phosphate <-> D-Glucosamine 6-phosphate  (cytosol)
   Genes: NP_461028.1 or NP_462205.1

124. Glutamate racemase, EC 5.1.1.3
   D-Glutamate <-> L-Glutamate  (cytosol)
   Genes: NP_463010.1

125. Myo-inositol 1-phosphatase, EC 3.1.3.25
   H2O + 1D-myo-Inositol 1-phosphate -> Myo-Inositol + Phosphate  (cytosol)
   Genes: NP_461481.1

126. Phospholipase A (phosphatidylglycerol)
   H2O + 0.02 Phosphatidylglycerol (Ecoli) -> H+ + 0.36 Hexadecanoate (n-C16:0) + 0.07 Hexadecenoate (n-C16:1) + 0.5 Octadecenoate (n-C18:1) + 0.02 Tetradecanoate (n-C14:0) + 0.05 Tetradecenoate (n-C14:1) + 0.02 Acyl-glycerophosphoglycerol (E.coli)  (cytosol)
   Genes: NP_462842.1

127. Lysophospholipase L (acyl-glycerophosphoglycerol)
   H2O + 0.02 Acyl-glycerophosphoglycerol (E.coli) -> Glycerophosphoglycerol + H+ + 0.36 Hexadecanoate (n-C16:0) + 0.07 Hexadecenoate (n-C16:1) + 0.5 Octadecenoate (n-C18:1) + 0.02 Tetradecanoate (n-C14:0) + 0.05 Tetradecenoate (n-C14:1)  (cytosol)
   Genes: NP_462846.1

128. Phosphlipase A (phosphatidylethanolamine)
   H2O + 0.02 Phosphatidylethanolamine (ecoli) -> H+ + 0.36 Hexadecanoate (n-C16:0) + 0.07 Hexadecenoate (n-C16:1) + 0.5 Octadecenoate (n-C18:1) + 0.02 Tetradecanoate (n-C14:0) + 0.05 Tetradecenoate (n-C14:1) + 0.02 Acyl-glycerophosphoethanolamine (E.coli)  (cytosol)
   Genes: NP_462842.1

129. Lysophospholipase L (acyl-glycerophosphoethanolamine)
   H2O + 0.02 Acyl-glycerophosphoethanolamine (E.coli) -> Sn-Glycero-3-phosphoethanolamine + H+ + 0.36 Hexadecanoate (n-C16:0) + 0.07 Hexadecenoate (n-C16:1) + 0.5 Octadecenoate (n-C18:1) + 0.02 Tetradecanoate (n-C14:0) + 0.05 Tetradecenoate (n-C14:1)  (cytosol)
   Genes: NP_462846.1

130. Undecaprenyl-diphosphatase
   H2O + Undecaprenyl diphosphate -> H+ + Phosphate + Undecaprenyl phosphate  (cytosol)
   Genes: NP_459842.1 or NP_460669.1 or NP_462120.3

131. Undecaprenyl phosphate 4-amino-4-deoxy L-arabinose synthase
   Undecaprenyl phosphate + Uridine 5''-diphospho-{beta}-4-deoxy-4-amino-L-arabinose -> Undecaprenyl phosphate-4-amino-4-deoxy-L-arabinose + UDP  (cytosol)
   Genes: NP_461240.1

132. Undecaprenyl-diphosphatase (periplasm)
   H2O + Undecaprenyl diphosphate -> H+ + Phosphate + Undecaprenyl phosphate  (periplasm)
   Genes: NP_459842.1 or NP_460669.1 or NP_462120.3

133. GDP-mannose mannosyl hydrolase
   GDP-D-mannose + H2O -> GDP + H+ + D-Mannose  (cytosol)
   Genes: NP_461052.3

134. GDP-mannose phyrophosphatase, EC 3.6.1.21
   GDP-D-mannose + H2O -> GMP + 2 H+ + D-Mannose 1-phosphate  (cytosol)
   Genes: NP_461412.1

135. Mannose-1-phosphate guanylyltransferase (GDP), EC 2.7.7.22
   GDP + H+ + D-Mannose 1-phosphate -> GDP-D-mannose + Phosphate  (cytosol)
   Genes: NP_460569.1 or NP_461029.1 or NP_461050.3

Genes: NP_459232.1, NP_460041.1, NP_460165.1, NP_460167.1, NP_461320.1, NP_461927.1, NP_460166.1, NP_462817.1, NP_462818.1, NP_462808.1, NP_462819.1, NP_459135.1, NP_459375.1, NP_460659.1, NP_461392.1, NP_461393.1, NP_461396.1, NP_459398.1, NP_459460.1, NP_460695.1, NP_460316.1, NP_460774.1, NP_462761.1, NP_461040.1, NP_462813.1, NP_460711.1, NP_461043.1, NP_461052.3, NP_461412.1, NP_459565.1, NP_462760.1, NP_463398.1, NP_463010.1, NP_462846.1, NP_460569.1, NP_461029.1, NP_461050.3, NP_461481.1, NP_459130.1, NP_461028.1, NP_462205.1, NP_462842.1, NP_462814.3, NP_462815.1, NP_461039.1, NP_461041.1, NP_461036.1, NP_461042.1, NP_461292.1, NP_462812.1, NP_459128.1, NP_462811.1, NP_462810.1, NP_462217.1, NP_459133.1, NP_459131.1, NP_459134.1, NP_463011.1, NP_459842.1, NP_460669.1, NP_462120.3, NP_461025.1, NP_459129.1, NP_461240.1